Citrate cycle (TCA cycle) in an organism or community that the file does not name
Subsystem of model_spneumoniaeR6 (BioSystemsUM/BioISO), a genome-scale metabolic model of an organism or community that the file does not name. It holds 4 reactions and 4 genes.

- Enzyme N6-(dihydrolipoyl)lysine + Acetyl-CoA <=> CoA + [Dihydrolipoyllysine-residue acetyltransferase] S-acetyldihydrolipoyllysine in the cytoplasmic. Acetyl-CoA+EnzymeN6-(dihydrolipoyl)lysine<=>CoA+[Dihydrolipoyllysine-residueacetyltransferase]S-acetyldihydrolipoyllysine (EC 2.3.1.12), encoded by acoC. KEGG R02569.
- Enzyme N6-(dihydrolipoyl)lysine + NAD+ <=> NADH + H+ + Enzyme N6-(lipoyl)lysine in the cytoplasmic. EnzymeN6-(dihydrolipoyl)lysine+NAD+<=>EnzymeN6-(lipoyl)lysine+NADH+H+ (EC 1.8.1.4), encoded by acoL. KEGG R07618.
- 2-(alpha-Hydroxyethyl)thiamine diphosphate + Enzyme N6-(lipoyl)lysine => Thiamin diphosphate + [Dihydrolipoyllysine-residue acetyltransferase] S-acetyldihydrolipoyllysine in the cytoplasmic. 2-(alpha-Hydroxyethyl)thiaminediphosphate+EnzymeN6-(lipoyl)lysine=>[Dihydrolipoyllysine-residueacetyltransferase]S-acetyldihydrolipoyllysine+Thiamindiphosphate (EC 1.2.4.1), no gene assigned. KEGG R03270.
- Thiamin diphosphate + Pyruvate => 2-(alpha-Hydroxyethyl)thiamine diphosphate + CO2 in the cytoplasmic. Pyruvate+Thiamindiphosphate=>2-(alpha-Hydroxyethyl)thiaminediphosphate+CO2 (EC 1.2.4.1, 2.2.1.6, 4.1.1.1), encoded by ilvH or ilvB. KEGG R00014.